# Amino sugar and nucleotide sugar metabolism - Caulobacter vibrioides CB15
KEGG pathway ccr00520
Organism: Caulobacter vibrioides CB15 (Prokaryotes > Bacteria > Alphaproteobacteria > Caulobacter)
Genes are placed on KEGG's reference pathway by orthology. The organism may not use every step.
Class: Metabolism > Glycan biosynthesis and metabolism

[UDP-MurNAc biosynthesis, Fru-6P => UDP-MurNAc (module M00995, complete in this genome)]
(1) D-Fructose 6-phosphate => D-Glucosamine 6-phosphate. L-Glutamine + D-Fructose 6-phosphate <=> L-Glutamate + D-Glucosamine 6-phosphate (R00768, EC 2.6.1.16). Catalysed by glutamine---fructose-6-phosphate transaminase (isomerizing): CC_0118, CC_0535, CC_0444.
(2) D-Glucosamine 6-phosphate <=> alpha-D-Glucosamine 1-phosphate. alpha-D-Glucosamine 1-phosphate <=> D-Glucosamine 6-phosphate (R02060, EC 5.4.2.10). Catalysed by phosphoglucosamine mutase: CC_0117.
(3) alpha-D-Glucosamine 1-phosphate => N-Acetyl-alpha-D-glucosamine 1-phosphate. Acetyl-CoA + alpha-D-Glucosamine 1-phosphate <=> CoA + N-Acetyl-alpha-D-glucosamine 1-phosphate (R05332, EC 2.3.1.157). Catalysed by bifunctional UDP-N-acetylglucosamine pyrophosphorylase / glucosamine-1-phosphate N-acetyltransferase: CC_2304.
(4) N-Acetyl-alpha-D-glucosamine 1-phosphate => UDP-N-acetyl-alpha-D-glucosamine. UTP + N-Acetyl-alpha-D-glucosamine 1-phosphate <=> Diphosphate + UDP-N-acetyl-alpha-D-glucosamine (R00416, EC 2.7.7.23). Catalysed by bifunctional UDP-N-acetylglucosamine pyrophosphorylase / glucosamine-1-phosphate N-acetyltransferase: CC_2304.
(5) UDP-N-acetyl-alpha-D-glucosamine => UDP-N-acetyl-3-(1-carboxyvinyl)-D-glucosamine. Phosphoenolpyruvate + UDP-N-acetyl-alpha-D-glucosamine <=> UDP-N-acetyl-3-(1-carboxyvinyl)-D-glucosamine + Orthophosphate (R00660, EC 2.5.1.7). Catalysed by UDP-N-acetylglucosamine 1-carboxyvinyltransferase: CC_2350.
(6) UDP-N-acetyl-3-(1-carboxyvinyl)-D-glucosamine => UDP-N-acetylmuramate. UDP-N-acetylmuramate + NAD+ <=> UDP-N-acetyl-3-(1-carboxyvinyl)-D-glucosamine + NADH + H+ (R03191, EC 1.3.1.98). Catalysed by UDP-N-acetylmuramate dehydrogenase: CC_2545. Alternatively: UDP-N-acetylmuramate + NADP+ <=> UDP-N-acetyl-3-(1-carboxyvinyl)-D-glucosamine + NADPH + H+ (R03192, EC 1.3.1.98). Catalysed by UDP-N-acetylmuramate dehydrogenase: CC_2545.

[UDP-Glc biosynthesis, Glc => UDP-Glc (module M00549, complete in this genome)]
(1) alpha-D-Glucose => alpha-D-Glucose 6-phosphate. ATP + alpha-D-Glucose <=> ADP + alpha-D-Glucose 6-phosphate (R01786, EC 2.7.1.2). Catalysed by glucokinase: CC_3167, CC_2054.
(2) alpha-D-Glucose 6-phosphate <=> D-Glucose 1-phosphate. D-Glucose 1-phosphate <=> alpha-D-Glucose 6-phosphate (R00959, EC 5.4.2.2). Catalysed by phosphoglucomutase: CC_0085; phosphomannomutase / phosphoglucomutase: CC_2264.
(3) D-Glucose 1-phosphate <=> UDP-glucose. UTP + D-Glucose 1-phosphate <=> Diphosphate + UDP-glucose (R00289, EC 2.7.7.9). Catalysed by UTP--glucose-1-phosphate uridylyltransferase: CC_3637.

[UDP-GlcA/GalA biosynthesis, UDP-Glc => UDP-GlcA => UDP-GalA (module M00999, complete in this genome)]
(1) UDP-glucose => UDP-glucuronate. UDP-glucose + H2O + 2 NAD+ <=> UDP-glucuronate + 2 NADH + 2 H+ (R00286, EC 1.1.1.22). Catalysed by UDPglucose 6-dehydrogenase: CC_2379, CC_2382.
(2) UDP-glucuronate <=> UDP-D-galacturonate (R01385, EC 5.1.3.6). Catalysed by UDP-glucuronate 4-epimerase: CC_2378.

[GDP-Man biosynthesis, Fru-6P => GDP-Man (module M01000, complete in this genome)]
(1) D-Fructose 6-phosphate <=> D-Mannose 6-phosphate. D-Mannose 6-phosphate <=> D-Fructose 6-phosphate (R00772, EC 5.3.1.8). Catalysed by mannose-6-phosphate isomerase: CC_3617.
(2) D-Mannose 6-phosphate <=> D-Mannose 1-phosphate (R01818, EC 5.4.2.8). Catalysed by phosphomannomutase / phosphoglucomutase: CC_2264.
(3) D-Mannose 1-phosphate <=> GDP-mannose. GTP + D-Mannose 1-phosphate <=> Diphosphate + GDP-mannose (R00885, EC 2.7.7.13). Catalysed by mannose-1-phosphate guanylyltransferase: CC_3618.

[UDP-MurNAc biosynthesis, anhMurNAc => UDP-MurNAc (module M00996, partly present)]
(1) 1,6-Anhydro-N-acetyl-beta-muramate => N-Acetylmuramic acid 6-phosphate. ATP + 1,6-Anhydro-N-acetyl-beta-muramate + H2O <=> ADP + N-Acetylmuramic acid 6-phosphate (R12755, EC 2.7.1.170). Catalysed by anhydro-N-acetylmuramic acid kinase: CC_1869.
(2) N-Acetylmuramic acid 6-phosphate => N-Acetylmuramate. Reaction R11785. No gene is listed for this step.
(3) N-Acetylmuramate => N-Acetylmuramic acid alpha-1-phosphate. N-Acetylmuramate + ATP <=> N-Acetylmuramic acid alpha-1-phosphate + ADP (R11024, EC 2.7.1.221). Catalysed by N-acetylmuramate 1-kinase: CC_3535.
(4) N-Acetylmuramic acid alpha-1-phosphate => UDP-N-acetylmuramate. N-Acetylmuramic acid alpha-1-phosphate + UTP <=> UDP-N-acetylmuramate + Diphosphate (R11025, EC 2.7.7.99). Catalysed by N-acetyl-alpha-D-muramate 1-phosphate uridylyltransferase: CC_3536.

[Further reactions]
* UDP-glucuronate => UDP-D-xylose. UDP-glucuronate <=> UDP-D-xylose + CO2 (R01384, EC 4.1.1.35). Catalysed by UDP-glucuronate decarboxylase: CC_1146.
* UDP-glucose <=> UDP-alpha-D-galactose (R00291, EC 5.1.3.2). Catalysed by UDP-glucose 4-epimerase: CC_2383, CC_0092.
* N-Acetyl-D-glucosamine 6-phosphate => D-Glucosamine 6-phosphate. N-Acetyl-D-glucosamine 6-phosphate + H2O <=> D-Glucosamine 6-phosphate + Acetate (R02059, EC 3.5.1.25). Catalysed by N-acetylglucosamine-6-phosphate deacetylase: CC_0443, CC_0534.
* N-Acetyl-D-glucosamine => N-Acetyl-D-glucosamine 6-phosphate. Protein N(pi)-phospho-L-histidine + N-Acetyl-D-glucosamine <=> Protein histidine + N-Acetyl-D-glucosamine 6-phosphate (R05199, EC 2.7.1.193). Catalysed by N-acetylglucosamine PTS system EIICBA or EIICB component: CC_0449, CC_0538.
* N-Acetyl-D-glucosamine => N-Acetyl-alpha-D-glucosamine 1-phosphate. N-Acetyl-D-glucosamine + ATP <=> N-Acetyl-alpha-D-glucosamine 1-phosphate + ADP (R08968, EC 2.7.1.162, 2.7.1.-). Catalysed by N-acetylmuramate 1-kinase: CC_3535.
* Chitobiose => N-Acetyl-D-glucosamine. Chitobiose + H2O <=> 2 N-Acetyl-D-glucosamine (R00022, EC 3.2.1.52). Catalysed by beta-N-acetylhexosaminidase: CC_2006; hexosaminidase: CC_0447.
* alpha-D-Glucose 6-phosphate <=> beta-D-Fructose 6-phosphate (R02740, EC 5.3.1.9). Catalysed by glucose-6-phosphate isomerase: CC_0222.
* alpha-D-Glucose 6-phosphate <=> D-Fructose 6-phosphate (R13199, EC 5.3.1.9). Catalysed by glucose-6-phosphate isomerase: CC_0222.
* 1,4-beta-D-Xylan => D-Xylose. D-Xylose + 1,4-beta-D-Xylan <=> 1,4-beta-D-Xylan + H2O (R01433, EC 3.2.1.37). Catalysed by xylan 1,4-beta-xylosidase: CC_0989, CC_2357, CC_2802.
* Arabinan => L-Arabinose. Arabinan + H2O <=> Arabinan + L-Arabinose (R01762, EC 3.2.1.55). Catalysed by alpha-L-arabinofuranosidase: CC_1422.
* D-Mannose => D-Mannose 6-phosphate. Protein N(pi)-phospho-L-histidine + D-Mannose <=> Protein histidine + D-Mannose 6-phosphate (R02630, EC 2.7.1.191). Catalysed by mannose PTS system EIIA component: CC_0240.
* D-Fructose => D-Fructose 6-phosphate. ATP + D-Fructose <=> ADP + D-Fructose 6-phosphate (R00760, EC 2.7.1.4). Catalysed by fructokinase: CC_1134, CC_2465.

[Other genes on the map]
* CC_0233: flagellin modification protein FlmA [K15894; EC 4.2.1.115]
* CC_1010: GDP-mannose 4,6-dehydratase [K01711; EC 4.2.1.47]
* CC_1012: perosamine synthetase [K13010; EC 2.6.1.102]

[Modules complete in this genome]
* UDP-Glc biosynthesis, Glc => UDP-Glc (M00549)
* UDP-GlcNAc biosynthesis, prokaryotes, Fru-6P => UDP-GlcNAc (M00909)
* UDP-MurNAc biosynthesis, Fru-6P => UDP-MurNAc (M00995)
* UDP-GlcA/GalA biosynthesis, UDP-Glc => UDP-GlcA => UDP-GalA (M00999)
* GDP-D-Rha4N biosynthesis, Fru-6P => GDP-D-Rha4N (M01006)
* GDP-Man biosynthesis, Fru-6P => GDP-Man (M01000)
